Cell wall biosynthesis in Enterococcus faecium E4215
Subsystem of AGORA2 Enterococcus faecium E4215, a genome-scale metabolic model of Enterococcus faecium E4215, version 2.01. It holds 57 reactions and 26 genes.

reaction | equation | compartment | EC | gene rule | PMID
CDP-glycerol polyglycerophosphate glycerophosphotransferase | N-Acetyl-beta-D-mannosaminyl-1,4-N-acetyl-D- glucosaminyldiphosphoundecaprenol + 45 CDPglycerol <-> 45 CMP + 45 proton + Prenol-45n teichoic acid | cytosol | - | - | -
D-alanine-polyphosphoribitol ligase | 45 D-alanine + 45 ATP + Prenol-45n teichoic acid -> 45 AMP + 45 Water + 45 Diphosphate + Prenol-45n teichoic acid-alanine substituted | cytosol | - | OKY_RS15350 and OKY_RS15345 and (OKY_RS15360 or OKY_RS15355) and OKY_RS15340 | -
Teichoic acid D-alanine substituted export | Peptidoglycan polymer (n-1 subunits) + Prenol-45n teichoic acid-alanine substituted <-> glycerol teichoic acid (n=45), linked, D-ala substituted + Undecaprenyl phosphate | cytosol | - | OKY_RS14920 and (OKY_RS13485 or OKY_RS14915) | -
UDP-N-acetylglucosamine:undecaprenylphosphate N-acetylglucosamine -1-phosphate transferase | UDP-N-acetyl-alpha-D-glucosamine(2-) + Undecaprenyl phosphate -> UMP + Undecaprenyl diphospho N-acetyl-glucosamine | cytosol | 2.7.8.33 | OKY_RS14970 | -
Minor teichoic acid synthesis (n=30) | Water + 30 UDP-N-acetyl-D-galactosamine(2-) + 30 UDPglucose <-> minor teichoic acid (acetylgalactosamine glucose phosphate, n=30) + 30 UDP + 30 UMP | cytosol | - | - | -
phospho-N-acetylmuramoyl-pentapeptide-transferase (gamma-glutamate) | UDP-N-acetylmuramoyl-L-alanyl-gamma-D-glutamyl-L-lysyl-D-alanyl-D-alanine + Undecaprenyl phosphate -> Undecaprenyl-diphospho-N-acetylmuramoyl-L-alanyl-gamma-D-glutamyl-L-lysyl-D-alanyl-D-alanine + UMP | cytosol | 2.7.8.13 | OKY_RS15140 | -
UDP-N-acetylglucosamine-N-acetylmuramyl-(pentapeptide)pyrophosphoryl-undecaprenol N-acetylglucosamine transferase | Undecaprenyl-diphospho-N-acetylmuramoyl-L-alanyl-gamma-D-glutamyl-L-lysyl-D-alanyl-D-alanine + UDP-N-acetyl-alpha-D-glucosamine(2-) -> proton + Undecaprenyl-diphospho-N-acetylmuramoyl-(N-acetylglucosamine)-L-alanyl-gamma-D-glutamyl-L-lysyl-D-alanyl-D-alanine + UDP | cytosol | 2.4.1.227 | OKY_RS15130 | -
glutamine synthetase (uaaGgla) | ATP + Ammonium + Undecaprenyl-diphospho-N-acetylmuramoyl-(N-acetylglucosamine)-L-alanyl-gamma-D-glutamyl-L-lysyl-D-alanyl-D-alanine -> ADP + proton + hydrogenphosphate + Undecaprenyl-diphospho-N-acetylmuramoyl-(N-acetylglucosamine)-L-alanyl-D-isoglutaminyl-L-lysyl-D-alanyl-D-alanine | cytosol | 6.3.1.2 | OKY_RS15530 | -
phospho-N-acetylmuramoyl-pentapeptide-transferase (meso-2,6-diaminopimelate) | Undecaprenyl phosphate + UDP-N-acetylmuramoyl-L-alanyl-D-glutamyl-meso-2,6-diaminopimeloyl-D-alanyl-D-alanine -> Undecaprenyl-diphospho-N-acetylmuramoyl-L-alanyl-D-glutamyl-meso-2,6-diaminopimeloyl-D-alanyl-D-alanine + UMP | cytosol | 2.7.8.13 | OKY_RS15140 | -
UDP-N-acetylglucosamine-N-acetylmuramyl-(pentapeptide)pyrophosphoryl-undecaprenol N-acetylglucosamine transferase | UDP-N-acetyl-alpha-D-glucosamine(2-) + Undecaprenyl-diphospho-N-acetylmuramoyl-L-alanyl-D-glutamyl-meso-2,6-diaminopimeloyl-D-alanyl-D-alanine -> proton + Undecaprenyl-diphospho-N-acetylmuramoyl-(N-acetylglucosamine)-L-ala-D-glu-meso-2,6-diaminopimeloyl-D-ala-D-ala + UDP | cytosol | 2.4.1.227 | OKY_RS15130 | -
glutamine synthetase (uaagmda) | ATP + Ammonium + Undecaprenyl-diphospho-N-acetylmuramoyl-(N-acetylglucosamine)-L-ala-D-glu-meso-2,6-diaminopimeloyl-D-ala-D-ala -> ADP + proton + hydrogenphosphate + Undecaprenyl-diphospho-N-acetylmuramoyl-(N-acetylglucosamine)-L-alanyl-D-glutaminyl-meso-2,6-diaminopimeloyl-D-alanyl-D-alanine | cytosol | 6.3.1.2 | OKY_RS15530 | -
Peptidoglycan subunit synthesis | Peptidoglycan polymer (n-1 subunits) + proton + Undecaprenyl-diphospho-N-acetylmuramoyl-(N-acetylglucosamine)-L-ala-D-glu-meso-2,6-diaminopimeloyl-D-ala-D-ala -> Peptidoglycan polymer (n subunits) + Carbon dioxide + Undecaprenyl diphosphate | cytosol | - | OKY_RS12355 or OKY_RS18100 or OKY_RS07645 | -
undecaprenyl-diphosphatase | Water + Undecaprenyl diphosphate -> proton + hydrogenphosphate + Undecaprenyl phosphate | cytosol | 3.6.1.27 | OKY_RS12005 | -
Teichoic acid glucose substituted export | Peptidoglycan polymer (n-1 subunits) + Prenol-45n teichoic acid-glucose substituted <-> glycerol teichoic acid (n=45), linked, glucose substituted + Undecaprenyl phosphate | cytosol | - | OKY_RS14920 and (OKY_RS13485 or OKY_RS14915) | -
Teichoic acid unsubstituted export | Peptidoglycan polymer (n-1 subunits) + Prenol-45n teichoic acid <-> glycerol teichoic acid (n=45), linked, unsubstituted + Undecaprenyl phosphate | cytosol | - | OKY_RS14920 and (OKY_RS13485 or OKY_RS14915) | -
Polyglycerol-phosphate alpha-glucosyltransferase | Prenol-45n teichoic acid + 45 UDPglucose <-> 45 proton + Prenol-45n teichoic acid-glucose substituted + 45 UDP | cytosol | - | - | -
glucosamine-1-phosphate N-acetyltransferase | Acetyl-CoA + D-Glucosamine 1-phosphate -> N-Acetyl-D-glucosamine 1-phosphate + Coenzyme A + proton | cytosol | 2.3.1.157 | 1138929.3.2043_5_4.peg | -
glutamine synthetase (uaaAgld) | ATP + Ammonium + Undecaprenyl-diphospho-N-acetylmuramoyl-(N-acetylglucosamine)-L-alanyl-D-glutamyl-L-lysyl-D-alanyl-D-alanine -> ADP + proton + hydrogenphosphate + Undecaprenyl-diphospho-N-acetylmuramoyl-(N-acetylglucosamine)-L-alanyl-D-glutaminyl-L-lysyl-D-alanyl-D-alanine | cytosol | 6.3.1.2 | OKY_RS15530 | -
Hexadecanoyl(palmitoyl)-glycerol-3-phosphate O-acyltransferase | Glycerol 3-phosphate + fa6coa,Iso-C16:0 CoA Isohexadecanoyl-CoA <-> 1-hexadecanoyl-sn-glycerol 3-phosphate + Coenzyme A | cytosol | - | OKY_RS17115 and OKY_RS10285 | -
isoheptadecanoyl-UDP-glucosyltransferase (monoglucosyl) | 1,2-Diisoheptadecanoyl-sn-glycerol + UDPglucose <-> proton + Monoglucosyl-1,2 diisoheptadecanoylglycerol + UDP | cytosol | - | - | -
isoheptadecanoyl-UDP-glucosyltransferase (diglucosyl) | Monoglucosyl-1,2 diisoheptadecanoylglycerol + UDPglucose <-> Diglucosyl-1,2 diisoheptadecanoylglycerol + proton + UDP | cytosol | - | - | -
isoheptadecanoyl-lipoteichoic acid synthesis (n=24), linked, unsubstituted | 24 CDPglycerol + Diglucosyl-1,2 diisoheptadecanoylglycerol <-> 24 CMP + 24 proton + Isoheptadecanoyllipoteichoic acid (n=24), linked, unsubstituted | cytosol | 2.7.8.12 | - | -
Isoheptadecanoyl-lipoteichoic acid synthesis n=24 linked glucose substituted | Isoheptadecanoyllipoteichoic acid (n=24), linked, unsubstituted + 24 UDPglucose <-> 24 proton + Isoheptadecanoyllipoteichoic acid (n=24), linked, glucose substituted + 24 UDP | cytosol | - | - | -
Isoheptadecanoyl-lipoteichoic acid synthesis n=24 unlinked D-alanine substituted | 24 D-alanine + 24 ATP + Isoheptadecanoyllipoteichoic acid (n=24), linked, unsubstituted -> 24 AMP + 24 Water + Isoheptadecanoyllipoteichoic acid (n=24), linked, D-alanine substituted + 24 Diphosphate | cytosol | - | OKY_RS15340 | -
isoheptadecanoyl-lipoteichoic acid synthesis (n=24), linked, N-acetylglucosamine substituted | Isoheptadecanoyllipoteichoic acid (n=24), linked, unsubstituted + 24 UDP-N-acetyl-alpha-D-glucosamine(2-) <-> 24 proton + Isoheptadecanoyllipoteichoic acid (n=24), linked, N-acetyl-D-glucosamine + 24 UDP | cytosol | 2.7.8.- | OKY_RS14970 | -
phosphoglucosamine mutase | D-Glucosamine 1-phosphate <-> D-Glucosamine 6-phosphate | cytosol | 5.4.2.10 | 1138929.3.700_3.peg or 1138929.3.92_3.peg | -
Stearoyl-glycerol-3-phosphate O-acyltransferase | Glycerol 3-phosphate + Stearoyl-CoA (n-C18:0CoA) -> 1-octadecanoyl-sn-glycerol 3-phosphate + Coenzyme A | cytosol | - | OKY_RS10285 and OKY_RS17115 | -
Stearoyl-UDP-glucosyltransferase monoglucosyl | 1,2-Diacyl-sn-glycerol (dioctadecanoyl, n-C18:0) + UDPglucose -> proton + Monoglucosyl-1,2 distearoylglycerol + UDP | cytosol | - | - | -
Stearoyl-UDP-glucosyltransferase diglucosyl | Monoglucosyl-1,2 distearoylglycerol + UDPglucose -> Diglucosyl-1,2 distearoylglycerol + proton + UDP | cytosol | - | - | -
stearoyl-lipoteichoic acid synthesis (n=24), linked, unsubstituted | 24 CDPglycerol + Diglucosyl-1,2 distearoylglycerol <-> 24 CMP + 24 proton + Stearoyllipoteichoic acid (n=24), linked, unsubstituted | cytosol | 2.7.8.12 | - | -
Stearoyl-lipoteichoic acsd synthesis n=24 linked glucose substituted | Stearoyllipoteichoic acid (n=24), linked, unsubstituted + 24 UDPglucose <-> 24 proton + Stearoyllipoteichoic acid (n=24), linked, glucose substituted + 24 UDP | cytosol | - | - | -
Stearoyl-lipoteichoic acid synthesis n=24 unlinked D-alanine substituted | 24 D-alanine + 24 ATP + Stearoyllipoteichoic acid (n=24), linked, unsubstituted -> 24 AMP + 24 Water + 24 Diphosphate + Stearoyllipoteichoic acid (n=24), linked, D-alanine substituted | cytosol | - | OKY_RS15340 | -
stearoyl-lipoteichoic acid synthesis (n=24), linked, N-acetylglucosamine substituted | Stearoyllipoteichoic acid (n=24), linked, unsubstituted + 24 UDP-N-acetyl-alpha-D-glucosamine(2-) <-> 24 proton + Stearoyllipoteichoic acid (n=24), linked, N-acetyl-D-glucosamine + 24 UDP | cytosol | 2.7.8.- | OKY_RS14970 | -
Tetradecanoyl-CoA(myristoyl)-glycerol-3-phosphate O-acyltransferase | Glycerol 3-phosphate + Tetradecanoyl-CoA (n-C14:0CoA) <-> 1-tetradecanoyl-sn-glycerol 3-phosphate + Coenzyme A | cytosol | - | OKY_RS17115 and OKY_RS10285 | -
DTDP-4-Dehydrorhamnose 3, 5-Epimerase | dTDP-4-dehydro-6-deoxy-alpha-D-glucose(2-) -> dTDP-4-dehydro-6-deoxy-L-mannose(2-) | cytosol | 5.1.3.13 | OKY_RS14945 | -
anteisoheptadecanoyl-lipoteichoic acid synthesis (n=24), linked, unsubstituted | 24 CDPglycerol + Diglucosyl-1,2 dianteisoheptadecanoylglycerol <-> Anteisoheptadecanoyllipoteichoic acid (n=24), linked, unsubstituted + 24 CMP + 24 proton | cytosol | 2.7.8.12 | - | -
Anteisoheptadecanoyl-lipoteichoic acid synthesis n=24 linked glucose substituted | Anteisoheptadecanoyllipoteichoic acid (n=24), linked, unsubstituted + 24 UDPglucose <-> Anteisoheptadecanoyllipoteichoic acid (n=24), linked, glucose substituted + 24 proton + 24 UDP | cytosol | - | - | -
Anteisoheptadecanoyl-lipoteichoic acid synthesis n=24 unlinked D-alanine substituted | Anteisoheptadecanoyllipoteichoic acid (n=24), linked, unsubstituted + 24 D-alanine + 24 ATP -> Anteisoheptadecanoyllipoteichoic acid (n=24), linked, D-alanine substituted + 24 AMP + 24 Water + 24 Diphosphate | cytosol | - | OKY_RS15340 | -
anteisoheptadecanoyl-lipoteichoic acid synthesis (n=24), linked, N-acetylglucosamine substituted | Anteisoheptadecanoyllipoteichoic acid (n=24), linked, unsubstituted + 24 UDP-N-acetyl-alpha-D-glucosamine(2-) <-> Anteisoheptadecanoyllipoteichoic acid (n=24), linked, N-acetyl-D-glucosamine + 24 proton + 24 UDP | cytosol | 2.7.8.- | OKY_RS14970 | -
Myristoyl-lipoteichoic acid synthesis n=24 unlinked D-alanine substituted | 24 D-alanine + 24 ATP + Myristoyllipoteichoic acid (n=24), linked, unsubstituted -> 24 AMP + 24 Water + Myristoyllipoteichoic acid (n=24), linked, D-alanine substituted + 24 Diphosphate | cytosol | - | OKY_RS15340 | -
Palmitoyl-lipoteichoic acid synthesis n=24 unlinked D-alanine substituted | 24 D-alanine + 24 ATP + Palmitoyllipoteichoic acid (n=24), linked, unsubstituted -> 24 AMP + 24 Water + Palmitoyllipoteichoic acid (n=24), linked, D-alanine substituted + 24 Diphosphate | cytosol | - | OKY_RS15340 | -
Anteisopentadecanoyl-lipoteichoic acid synthesis n=24 unlinked D-alanine substituted | Anteisopentadecanoyllipoteichoic acid (n=24), linked, unsubstituted + 24 D-alanine + 24 ATP -> Anteisopentadecanoyllipoteichoic acid (n=24), linked, D-alanine substituted + 24 AMP + 24 Water + 24 Diphosphate | cytosol | - | OKY_RS15340 | -
Isotetradecanoyl-lipoteichoic acid synthesis n=24 unlinked D-alanine substituted | 24 D-alanine + 24 ATP + Isotetradecanoyllipoteichoic acid (n=24), linked, unsubstituted -> 24 AMP + 24 Water + Isotetradecanoyllipoteichoic acid (n=24), linked, D-alanine substituted + 24 Diphosphate | cytosol | - | OKY_RS15340 | -
Isopentadecanoyl-lipoteichoic acid synthesis n=24 unlinked D-alanine substituted | 24 D-alanine + 24 ATP + Isopentadecanoyllipoteichoic acid (n=24), linked, unsubstituted -> 24 AMP + 24 Water + Isopentadecanoyllipoteichoic acid (n=24), linked, D-alanine substituted + 24 Diphosphate | cytosol | - | OKY_RS15340 | -
Isohexadecanoyl-lipoteichoic acid synthesis n=24 unlinked D-alanine substituted | 24 D-alanine + 24 ATP + Isohexadecanoyllipoteichoic acid (n=24), linked, unsubstituted -> 24 AMP + 24 Water + Isohexadecanoyllipoteichoic acid (n=24), linked, D-alanine substituted + 24 Diphosphate | cytosol | - | OKY_RS15340 | -
myristoyl-lipoteichoic acid synthesis (n=24), linked, N-acetylglucosamine substituted | Myristoyllipoteichoic acid (n=24), linked, unsubstituted + 24 UDP-N-acetyl-alpha-D-glucosamine(2-) <-> 24 proton + Myristoyllipoteichoic acid (n=24), linked, N-acetyl-D-glucosamine + 24 UDP | cytosol | 2.7.8.- | OKY_RS14970 | -
palmitoyl-lipoteichoic acid synthesis (n=24), linked, N-acetylglucosamine substituted | Palmitoyllipoteichoic acid (n=24), linked, unsubstituted + 24 UDP-N-acetyl-alpha-D-glucosamine(2-) <-> 24 proton + Palmitoyllipoteichoic acid (n=24), linked, N-acetyl-D-glucosamine + 24 UDP | cytosol | 2.7.8.- | OKY_RS14970 | -
anteisopentadecanoyl-lipoteichoic acid synthesis (n=24), linked, N-acetylglucosamine substituted | Anteisopentadecanoyllipoteichoic acid (n=24), linked, unsubstituted + 24 UDP-N-acetyl-alpha-D-glucosamine(2-) <-> Anteisopentadecanoyllipoteichoic acid (n=24), linked, N-acetyl-D-glucosamine + 24 proton + 24 UDP | cytosol | 2.7.8.- | OKY_RS14970 | -
isotetradecanoyl-lipoteichoic acid synthesis (n=24), linked, N-acetylglucosamine substituted | Isotetradecanoyllipoteichoic acid (n=24), linked, unsubstituted + 24 UDP-N-acetyl-alpha-D-glucosamine(2-) <-> 24 proton + Isotetradecanoyllipoteichoic acid (n=24), linked, N-acetyl-D-glucosamine + 24 UDP | cytosol | 2.7.8.- | OKY_RS14970 | -
isopentadecanoyl-lipoteichoic acid synthesis (n=24), linked, N-acetylglucosamine substituted | Isopentadecanoyllipoteichoic acid (n=24), linked, unsubstituted + 24 UDP-N-acetyl-alpha-D-glucosamine(2-) <-> 24 proton + Isopentadecanoyllipoteichoic acid (n=24), linked, N-acetyl-D-glucosamine + 24 UDP | cytosol | 2.7.8.- | OKY_RS14970 | -
isohexadecanoyl-lipoteichoic acid synthesis (n=24), linked, N-acetylglucosamine substituted | Isohexadecanoyllipoteichoic acid (n=24), linked, unsubstituted + 24 UDP-N-acetyl-alpha-D-glucosamine(2-) <-> 24 proton + Isohexadecanoyllipoteichoic acid (n=24), linked, N-acetyl-D-glucosamine + 24 UDP | cytosol | 2.7.8.- | OKY_RS14970 | -
UDP-N-acetylenolpyruvoylglucosamine reductase | proton + Nicotinamide adenine dinucleotide phosphate - reduced + UDP-N-acetyl-3-O-(1-carboxyvinyl)-D-glucosamine -> Nicotinamide adenine dinucleotide phosphate + UDP-N-acetylmuramate | cytosol | 1.1.1.158 | OKY_RS08485 | -
UDP-N-acetylmuramoyl-L-alanine synthetase | L-alanine + ATP + UDP-N-acetylmuramate -> ADP + proton + hydrogenphosphate + UDP-N-acetylmuramoyl-L-alanine | cytosol | 6.3.2.8 | OKY_RS05975 | -
UDP-N-acetylmuramoyl-L-alanyl-D-glutamate synthetase | ATP + D-Glutamate + UDP-N-acetylmuramoyl-L-alanine -> ADP + proton + hydrogenphosphate + UDP-N-acetylmuramoyl-L-alanyl-D-glutamate | cytosol | 6.3.2.9 | OKY_RS15135 | -
UDP-N-acetylmuramoyl-L-alanyl-D-glutamyl-meso-2,6-diaminopimelate synthetase | meso-2,6-Diaminoheptanedioate + ATP + UDP-N-acetylmuramoyl-L-alanyl-D-glutamate -> ADP + proton + hydrogenphosphate + UDP-N-acetylmuramoyl-L-alanyl-D-gamma-glutamyl-meso-2,6-diaminopimelate | cytosol | 6.3.2.13 | - | -
UDP-N-acetylmuramoyl-L-alanyl-D-glutamyl-meso-2,6-diaminopimeloyl-D-alanyl-D-alanine synthetase | D-Alanyl-D-alanine + ATP + UDP-N-acetylmuramoyl-L-alanyl-D-gamma-glutamyl-meso-2,6-diaminopimelate -> ADP + proton + hydrogenphosphate + UDP-N-acetylmuramoyl-L-alanyl-D-glutamyl-meso-2,6-diaminopimeloyl-D-alanyl-D-alanine | cytosol | 6.3.2.15 | - | -
Undecaprenyl diphosphate synthase | Farnesyl diphosphate + 8 Isopentenyl diphosphate -> 8 Diphosphate + Undecaprenyl diphosphate | cytosol | 2.5.1.31 | OKY_RS06500 | -